One subsystem of KBase model GCF_000935025.1, a genome-scale metabolic model of Sphingomonas hengshuiensis: 13 reactions and 13 genes.
The model file names no subsystems; reactions are grouped by the subsystem or pathway that their identifiers have in BiGG, VMH, KEGG or MetaCyc, so a group may be only a fragment of its pathway.

1. chorismate:L-glutamine aminotransferase, EC 2.6.1.85
   L-Glutamine + Chorismate ⇌ L-Glutamate + ADC  (cytosol)
   Genes: TS85_RS09850 or TS85_RS09850 or TS85_RS19885
   KEGG R01716

2. 7,8-dihydropteroate:L-glutamate ligase (ADP-forming), EC 6.3.2.12, 6.3.2.17
   ATP + L-Glutamate + Dihydropteroate → ADP + Phosphate + H+ + Dihydrofolate  (cytosol)
   Genes: TS85_RS06925
   KEGG R02237

3. Tetrahydrofolate:L-glutamate gamma-ligase (ADP-forming), EC 6.3.2.17
   ATP + L-Glutamate + Tetrahydrofolate → ADP + Phosphate + H+ + THF-L-glutamate  (cytosol)
   Genes: TS85_RS06925
   KEGG R00942

4. 4-amino-4-deoxychorismate pyruvate-lyase, EC 4.1.3.38
   ADC → Pyruvate + H+ + ABEE  (cytosol)
   Genes: TS85_RS19885
   KEGG R05553

5. 2-amino-4-hydroxy-6-hydroxymethyl-7,8-dihydropteridine-diphosphate:4-aminobenzoate 2-amino-4-hydroxydihydropteridine-6-methenyltransferase, EC 2.5.1.15
   ABEE + 2-Amino-4-hydroxy-6-hydroxymethyl-7-8-dihydropteridinediphosphate → PPi + H+ + Dihydropteroate  (cytosol)
   Genes: TS85_RS02045
   KEGG R03067

6. 2-amino-4-hydroxy-6-hydroxymethyl-7,8-dihydropteridine:4-aminobenzoate 2-amino-4-hydroxydihydropteridine-6-methenyltransferase, EC 2.5.1.15
   ABEE + 6-hydroxymethyl dihydropterin ⇌ H2O + Dihydropteroate  (cytosol)
   Genes: TS85_RS02045
   KEGG R03066

7. GTP 8,9-hydrolase, EC 3.5.4.16
   H2O + GTP → Formamidopyrimidine nucleoside triphosphate  (cytosol)
   Genes: TS85_RS11935
   KEGG R00428

8. formamidopyrimidine nucleoside triphosphate amidohydrolase, EC 3.5.4.16
   H2O + Formamidopyrimidine nucleoside triphosphate ⇌ Formate + H+ + 2,5-Diaminopyrimidine nucleoside triphosphate  (cytosol)
   Genes: TS85_RS11935
   KEGG R05046

9. 2,5-Diaminopyrimidine nucleoside triphosphate mutase, EC 3.5.4.16
   2,5-Diaminopyrimidine nucleoside triphosphate ⇌ 2,5-Diamino-6-(5'-triphosphoryl-3',4'-trihydroxy-2'-oxopentyl)- amino-4-oxopyrimidine  (cytosol)
   Genes: TS85_RS11935
   KEGG R05048

10. 2-Amino-4-hydroxy-6-(erythro-1,2,3-trihydroxypropyl) dihydropteridine triphosphate hydrolase, EC 3.5.4.16
   2,5-Diamino-6-(5'-triphosphoryl-3',4'-trihydroxy-2'-oxopentyl)- amino-4-oxopyrimidine → H2O + 7,8-Dihydroneopterin 3'-triphosphate  (cytosol)
   Genes: TS85_RS11935
   KEGG R04639

11. 2-Amino-4-hydroxy-6-(erythro-1,2,3-trihydroxypropyl) dihydropteridine triphosphate phosphohydrolase (alkaline optimum), EC 3.1.3.1
   3 H2O + 7,8-Dihydroneopterin 3'-triphosphate → 3 Phosphate + 3 H+ + Dihydroneopterin  (cytosol)
   Genes: TS85_RS01335 and TS85_RS02950 and TS85_RS05775 and TS85_RS15490 and TS85_RS16775
   KEGG R04620

12. 2-amino-4-hydroxy-6-(D-erythro-1,2,3-trihydroxypropyl)-7,8-dihydropteridine glycolaldehyde-lyase, EC 4.1.2.25
   Dihydroneopterin ⇌ Glycolaldehyde + 6-hydroxymethyl dihydropterin  (cytosol)
   Genes: TS85_RS05550 and TS85_RS11945
   KEGG R03504

13. ATP:2-amino-4-hydroxy-6-hydroxymethyl-7,8-dihydropteridine 6'-pyrophosphotransferase, EC 2.7.6.3
   ATP + 6-hydroxymethyl dihydropterin ⇌ AMP + H+ + 2-Amino-4-hydroxy-6-hydroxymethyl-7-8-dihydropteridinediphosphate  (cytosol)
   Genes: TS85_RS24320
   KEGG R03503

Subsystem: Folate biosynthesis